Biosynthesis of cofactors - Brucella ovis (part 1 of 2)
KEGG pathway bov01240
Organism: Brucella ovis (Prokaryotes > Bacteria > Alphaproteobacteria > Brucella)
Derived from the reference map by orthology, which does not show that the pathway is active here.
Class: Pathway map

Tetrahydrofolate biosynthesis, GTP => THF (module M00126, complete in this genome)
1. GTP => Formamidopyrimidine nucleoside triphosphate. GTP + H2O <=> Formamidopyrimidine nucleoside triphosphate (R00428, EC 3.5.4.16). Catalysed by GTP cyclohydrolase IA: folE (BOV_1041).
2. Formamidopyrimidine nucleoside triphosphate => 2,5-Diaminopyrimidine nucleoside triphosphate. Formamidopyrimidine nucleoside triphosphate + H2O <=> 2,5-Diaminopyrimidine nucleoside triphosphate + Formate (R05046, EC 3.5.4.16). Catalysed by GTP cyclohydrolase IA: folE.
3. 2,5-Diaminopyrimidine nucleoside triphosphate <=> 2,5-Diamino-6-(5'-triphosphoryl-3',4'-trihydroxy-2'-oxopentyl)-amino-4-oxopyrimidine (R05048, EC 3.5.4.16). Catalysed by GTP cyclohydrolase IA: folE.
4. 2,5-Diamino-6-(5'-triphosphoryl-3',4'-trihydroxy-2'-oxopentyl)-amino-4-oxopyrimidine => 7,8-Dihydroneopterin 3'-triphosphate. 7,8-Dihydroneopterin 3'-triphosphate + H2O <=> 2,5-Diamino-6-(5'-triphosphoryl-3',4'-trihydroxy-2'-oxopentyl)-amino-4-oxopyrimidine (R04639, EC 3.5.4.16). Catalysed by GTP cyclohydrolase IA: folE.
5. 7,8-Dihydroneopterin 3'-triphosphate => Dihydroneopterin phosphate. Reaction R04638. No gene is listed for this step.
6. Dihydroneopterin phosphate => 7,8-Dihydroneopterin. Reaction R04621. No gene is listed for this step.
Alternative to steps 5-6: 7,8-Dihydroneopterin 3'-triphosphate => 7,8-Dihydroneopterin. 7,8-Dihydroneopterin 3'-triphosphate + 3 H2O <=> 7,8-Dihydroneopterin + 3 Orthophosphate (R04620, EC 3.1.3.1). Catalysed by alkaline phosphatase: phoA (BOV_1163).
7. 7,8-Dihydroneopterin => 6-(Hydroxymethyl)-7,8-dihydropterin. 7,8-Dihydroneopterin <=> Glycolaldehyde + 6-(Hydroxymethyl)-7,8-dihydropterin (R03504, EC 4.1.2.25). Catalysed by 7,8-dihydroneopterin aldolase/epimerase/oxygenase: folB (BOV_0996).
8. 6-(Hydroxymethyl)-7,8-dihydropterin => 6-Hydroxymethyl-7,8-dihydropterin diphosphate. ATP + 6-(Hydroxymethyl)-7,8-dihydropterin <=> AMP + 6-Hydroxymethyl-7,8-dihydropterin diphosphate (R03503, EC 2.7.6.3). Catalysed by 2-amino-4-hydroxy-6-hydroxymethyldihydropteridine diphosphokinase: folK (BOV_0997).
9. From the product of step 7: 6-(Hydroxymethyl)-7,8-dihydropterin => Dihydropteroate. 6-(Hydroxymethyl)-7,8-dihydropterin + 4-Aminobenzoate <=> Dihydropteroate + H2O (R03066, EC 2.5.1.15). Catalysed by dihydropteroate synthase: folP (BOV_0995).
10. From the product of step 8: 6-Hydroxymethyl-7,8-dihydropterin diphosphate => Dihydropteroate. 6-Hydroxymethyl-7,8-dihydropterin diphosphate + 4-Aminobenzoate <=> Diphosphate + Dihydropteroate (R03067, EC 2.5.1.15). Catalysed by dihydropteroate synthase: folP.
11. Dihydropteroate => Dihydrofolate. ATP + Dihydropteroate + L-Glutamate <=> ADP + Orthophosphate + Dihydrofolate (R02237, EC 6.3.2.12, 6.3.2.17). Catalysed by dihydrofolate synthase / folylpolyglutamate synthase: folC (BOV_2022).
12. Dihydrofolate <=> Tetrahydrofolate. Tetrahydrofolate + NAD+ <=> Dihydrofolate + NADH + H+ (R00936, EC 1.5.1.3). Catalysed by dihydrofolate reductase: folA (BOV_1354). Alternatively: Tetrahydrofolate + NADP+ <=> Dihydrofolate + NADPH + H+ (R00939, EC 1.5.1.3). Catalysed by dihydrofolate reductase: folA.

Pyrimidine ribonucleotide biosynthesis, UMP => UDP/UTP,CDP/CTP (module M00052, complete in this genome)
1. UMP <=> UDP. ATP + UMP <=> ADP + UDP (R00158, EC 2.7.4.22). Catalysed by uridylate kinase: pyrH (BOV_1117).
2. UDP <=> UTP. ATP + UDP <=> ADP + UTP (R00156, EC 2.7.4.6). Catalysed by nucleoside-diphosphate kinase: ndk (BOV_0685).
3. UTP => CTP. ATP + UTP + Ammonia <=> ADP + Orthophosphate + CTP (R00571, EC 6.3.4.2). Catalysed by CTP synthase: pyrG (BOV_1094). Alternatively: ATP + UTP + L-Glutamine + H2O <=> ADP + Orthophosphate + CTP + L-Glutamate (R00573, EC 6.3.4.2). Catalysed by CTP synthase: pyrG.
4. CTP <=> CDP. ATP + CDP <=> ADP + CTP (R00570, EC 2.7.4.6). Catalysed by nucleoside-diphosphate kinase: ndk.

Coenzyme A biosynthesis, pantothenate => CoA (module M00120, complete in this genome)
1. Pantothenate => D-4'-Phosphopantothenate. ATP + Pantothenate <=> ADP + D-4'-Phosphopantothenate (R03018, EC 2.7.1.33). Catalysed by type I pantothenate kinase: coaA (BOV_2007).
2. D-4'-Phosphopantothenate => (R)-4'-Phosphopantothenoyl-L-cysteine. CTP + D-4'-Phosphopantothenate + L-Cysteine <=> CMP + Diphosphate + (R)-4'-Phosphopantothenoyl-L-cysteine (R04231, EC 6.3.2.5). Catalysed by phosphopantothenoylcysteine decarboxylase / phosphopantothenate---cysteine ligase: coaBC (BOV_A1001).
3. (R)-4'-Phosphopantothenoyl-L-cysteine => Pantetheine 4'-phosphate. (R)-4'-Phosphopantothenoyl-L-cysteine <=> Pantetheine 4'-phosphate + CO2 (R03269, EC 4.1.1.36). Catalysed by phosphopantothenoylcysteine decarboxylase / phosphopantothenate---cysteine ligase: coaBC.
4. Pantetheine 4'-phosphate => Dephospho-CoA. ATP + Pantetheine 4'-phosphate <=> Diphosphate + Dephospho-CoA (R03035, EC 2.7.7.3). Catalysed by pantetheine-phosphate adenylyltransferase: coaD (BOV_1056).
5. Dephospho-CoA => CoA. ATP + Dephospho-CoA <=> ADP + CoA (R00130, EC 2.7.1.24). Catalysed by dephospho-CoA kinase: coaE (BOV_1990).

Biotin biosynthesis, pimeloyl-ACP/CoA => biotin (module M00123, complete in this genome)
1. Pimeloyl-[acyl-carrier protein] => 8-Amino-7-oxononanoate. Pimeloyl-[acyl-carrier protein] + L-Alanine <=> 8-Amino-7-oxononanoate + Acyl-carrier protein + CO2 (R10124, EC 2.3.1.47). Catalysed by 8-amino-7-oxononanoate synthase: bioF (BOV_A0429).
2. New starting compound: Pimeloyl-CoA => 8-Amino-7-oxononanoate. Pimeloyl-CoA + L-Alanine <=> 8-Amino-7-oxononanoate + CoA + CO2 (R03210, EC 2.3.1.47). Catalysed by 8-amino-7-oxononanoate synthase: bioF.
3. 8-Amino-7-oxononanoate => 7,8-Diaminononanoate. S-Adenosyl-L-methionine + 8-Amino-7-oxononanoate <=> S-Adenosyl-4-methylthio-2-oxobutanoate + 7,8-Diaminononanoate (R03231, EC 2.6.1.62). Catalysed by adenosylmethionine---8-amino-7-oxononanoate aminotransferase: bioA (BOV_A0427).
4. 7,8-Diaminononanoate => Dethiobiotin. ATP + 7,8-Diaminononanoate + CO2 <=> ADP + Orthophosphate + Dethiobiotin (R03182, EC 6.3.3.3). Catalysed by dethiobiotin synthetase: bioD (BOV_A0428).
5. Dethiobiotin => Biotin. Dethiobiotin + Sulfur donor + 2 S-Adenosyl-L-methionine + 2 e- + 2 H+ <=> Biotin + 2 L-Methionine + 2 5'-Deoxyadenosine (R01078, EC 2.8.1.6). Catalysed by biotin synthase: bioB (BOV_A0430).

Molybdenum cofactor biosynthesis, GTP => molybdenum cofactor (module M00880, complete in this genome)
1. GTP => (8S)-3',8-Cyclo-7,8-dihydroguanosine 5'-triphosphate. GTP + S-Adenosyl-L-methionine + Reduced acceptor <=> (8S)-3',8-Cyclo-7,8-dihydroguanosine 5'-triphosphate + 5'-Deoxyadenosine + L-Methionine + Acceptor (R09394, EC 4.1.99.22). Catalysed by GTP 3',8-cyclase: moaA (BOV_0948).
2. (8S)-3',8-Cyclo-7,8-dihydroguanosine 5'-triphosphate => Precursor Z. (8S)-3',8-Cyclo-7,8-dihydroguanosine 5'-triphosphate + H2O <=> Precursor Z + Diphosphate (R11372, EC 4.6.1.17). Catalysed by cyclic pyranopterin monophosphate synthase: moaC (BOV_1101).
3. Precursor Z => Molybdopterin. Precursor Z + 2 Thiocarboxy-[sulfur-carrier protein] <=> Molybdopterin + 2 Sulfur-carrier protein (R09395, EC 2.8.1.12). Catalysed by molybdopterin synthase catalytic subunit: moaE (BOV_0687).
4. Molybdopterin => Adenylated molybdopterin. ATP + Molybdopterin <=> Diphosphate + Adenylated molybdopterin (R09726, EC 2.7.7.75). Catalysed by molybdopterin adenylyltransferase: BOV_A0432.
5. Adenylated molybdopterin => Molybdoenzyme molybdenum cofactor. Adenylated molybdopterin + Molybdate <=> Molybdoenzyme molybdenum cofactor + AMP + H2O (R09735, EC 2.10.1.1). Catalysed by molybdopterin molybdotransferase: moeA (BOV_1102).

Adenine ribonucleotide biosynthesis, IMP => ADP,ATP (module M00049, complete in this genome)
1. IMP => N6-(1,2-Dicarboxyethyl)-AMP. GTP + IMP + L-Aspartate <=> GDP + Orthophosphate + N6-(1,2-Dicarboxyethyl)-AMP (R01135, EC 6.3.4.4). Catalysed by adenylosuccinate synthase: purA (BOV_1627).
2. N6-(1,2-Dicarboxyethyl)-AMP => AMP. N6-(1,2-Dicarboxyethyl)-AMP <=> Fumarate + AMP (R01083, EC 4.3.2.2). Catalysed by adenylosuccinate lyase: purB (BOV_0841).
3. AMP => ADP. ATP + AMP <=> 2 ADP (R00127, EC 2.7.4.3). Catalysed by adenylate kinase: BOV_0716, adk (BOV_1175).
4. ADP => ATP. ATP + NDP <=> ADP + Nucleoside triphosphate (R00331, EC 2.7.4.6). Catalysed by nucleoside-diphosphate kinase: ndk.

Lipoic acid biosynthesis, plants and bacteria, octanoyl-ACP => dihydrolipoyl-E2/H (module M00881, complete in this genome)
1. Octanoyl-[acp] => [Lipoyl-carrier protein E2]-N6-octanoyl-L-lysine. Octanoyl-[acp] + Lipoyl-carrier protein E2 <=> [Lipoyl-carrier protein E2]-N6-octanoyl-L-lysine + Acyl-carrier protein (R12427, EC 2.3.1.181). Catalysed by lipoyl(octanoyl) transferase: lipB (BOV_A0555).
2. [Lipoyl-carrier protein E2]-N6-octanoyl-L-lysine => Enzyme N6-(dihydrolipoyl)lysine. [Lipoyl-carrier protein E2]-N6-octanoyl-L-lysine + [Fe-S] cluster scaffold protein carrying a [4Fe-4S]2+ cluster + 2 S-Adenosyl-L-methionine + 2 Reduced [2Fe-2S] ferredoxin + 8 H+ <=> Enzyme N6-(dihydrolipoyl)lysine + [Fe-S] cluster scaffold protein + 2 Hydrogen sulfide + 4 Fe2+ + 2 L-Methionine + 2 5'-Deoxyadenosine + 2 Oxidized [2Fe-2S] ferredoxin (R12423, EC 2.8.1.8). Catalysed by lipoyl synthase: lipA (BOV_1082).
3. From the substrate of step 1: Octanoyl-[acp] => [Glycine cleavage system H]-N6-octanoyl-L-lysine. Octanoyl-[acp] + Glycine cleavage system H <=> [Glycine cleavage system H]-N6-octanoyl-L-lysine + Acyl-carrier protein (R12428, EC 2.3.1.181). Catalysed by lipoyl(octanoyl) transferase: lipB.
4. [Glycine cleavage system H]-N6-octanoyl-L-lysine => Dihydrolipoylprotein. [Glycine cleavage system H]-N6-octanoyl-L-lysine + [Fe-S] cluster scaffold protein carrying a [4Fe-4S]2+ cluster + 2 S-Adenosyl-L-methionine + 2 Reduced [2Fe-2S] ferredoxin + 8 H+ <=> Dihydrolipoylprotein + [Fe-S] cluster scaffold protein + 2 Hydrogen sulfide + 4 Fe2+ + 2 L-Methionine + 2 5'-Deoxyadenosine + 2 Oxidized [2Fe-2S] ferredoxin (R12424, EC 2.8.1.8). Catalysed by lipoyl synthase: lipA.

Glutathione biosynthesis, glutamate => glutathione (module M00118, complete in this genome)
1. L-Glutamate => gamma-L-Glutamyl-L-cysteine. ATP + L-Glutamate + L-Cysteine <=> ADP + Orthophosphate + gamma-L-Glutamyl-L-cysteine (R00894, EC 6.3.2.2). Catalysed by glutamate---cysteine ligase: BOV_A0711.
2. gamma-L-Glutamyl-L-cysteine => Glutathione. ATP + gamma-L-Glutamyl-L-cysteine + Glycine <=> ADP + Orthophosphate + Glutathione (R00497, EC 6.3.2.3). Catalysed by glutathione synthase: gshB (BOV_2047).

Cobalamin biosynthesis, anaerobic, uroporphyrinogen III => sirohydrochlorin => cobyrinate a,c-diamide (module M00924, partly present)
1. Uroporphyrinogen III => Precorrin 2. 2 S-Adenosyl-L-methionine + Uroporphyrinogen III <=> 2 S-Adenosyl-L-homocysteine + Precorrin 2 (R03194, EC 2.1.1.107). Catalysed by uroporphyrin-III C-methyltransferase / precorrin-2 dehydrogenase / sirohydrochlorin ferrochelatase: cysG (BOV_0173); uroporphyrin-III C-methyltransferase: cobA (BOV_1260).
2. Precorrin 2 => Sirohydrochlorin. Precorrin 2 + NAD+ <=> Sirohydrochlorin + NADH + H+ (R03947, EC 1.3.1.76). Catalysed by uroporphyrin-III C-methyltransferase / precorrin-2 dehydrogenase / sirohydrochlorin ferrochelatase: cysG.
3. Sirohydrochlorin => Cobalt-sirohydrochlorin. Reaction R05807. No gene is listed for this step.
4. Cobalt-sirohydrochlorin => Cobalt-factor III. Cobalt-sirohydrochlorin + S-Adenosyl-L-methionine <=> Cobalt-factor III + S-Adenosyl-L-homocysteine (R05808, EC 2.1.1.151). Catalysed by precorrin-2/cobalt-factor-2 C20-methyltransferase: cobI (BOV_1251).
5. Cobalt-factor III => Cobalt-precorrin 4. S-Adenosyl-L-methionine + Cobalt-factor III + Reduced acceptor <=> S-Adenosyl-L-homocysteine + Cobalt-precorrin 4 + Acceptor (R11580, EC 2.1.1.272). Catalysed by precorrin-3B C17-methyltransferase / cobalt-factor III methyltransferase: BOV_1264; cobalt-precorrin 5A hydrolase / cobalt-factor III methyltransferase / precorrin-3B C17-methyltransferase: BOV_1252.
6. Cobalt-precorrin 4 => Cobalt-precorrin 5A. Cobalt-precorrin 4 + S-Adenosyl-L-methionine <=> Cobalt-precorrin 5A + S-Adenosyl-L-homocysteine (R05810, EC 2.1.1.271). Catalysed by precorrin-4/cobalt-precorrin-4 C11-methyltransferase: cobM (BOV_1262).
7. Cobalt-precorrin 5A => Cobalt-precorrin 5B. Cobalt-precorrin 5A + H2O <=> Cobalt-precorrin 5B + Acetaldehyde (R07772, EC 3.7.1.12). Catalysed by cobalt-precorrin 5A hydrolase / cobalt-factor III methyltransferase / precorrin-3B C17-methyltransferase: BOV_1252.
8. Cobalt-precorrin 5B => Cobalt-precorrin 6. Cobalt-precorrin 5B + S-Adenosyl-L-methionine <=> Cobalt-precorrin 6 + S-Adenosyl-L-homocysteine (R07773, EC 2.1.1.195). Catalysed by cobalt-precorrin-5B (C1)-methyltransferase: cbiD (BOV_1261).
9. Cobalt-precorrin 6 => Cobalt-dihydro-precorrin 6. Cobalt-precorrin 6 + NADH + H+ <=> Cobalt-dihydro-precorrin 6 + NAD+ (R05812, EC 1.3.1.106). Catalysed by precorrin-6A/cobalt-precorrin-6A reductase: cobK (BOV_1263).
10. Cobalt-dihydro-precorrin 6 => Cobalt-precorrin 7. Cobalt-dihydro-precorrin 6 + S-Adenosyl-L-methionine <=> Cobalt-precorrin 7 + S-Adenosyl-L-homocysteine + CO2 (R07774, EC 2.1.1.196). Catalysed by precorrin-6B C5,15-methyltransferase / cobalt-precorrin-6B C5,C15-methyltransferase: cobL (BOV_1248).
11. Cobalt-precorrin 7 => Cobalt-precorrin 8. Cobalt-precorrin 7 + S-Adenosyl-L-methionine <=> Cobalt-precorrin 8 + S-Adenosyl-L-homocysteine (R07775, EC 2.1.1.289). Catalysed by precorrin-6B C5,15-methyltransferase / cobalt-precorrin-6B C5,C15-methyltransferase: cobL.
12. Cobalt-precorrin 8 <=> Cobyrinate (R05814, EC 5.4.99.60). Catalysed by precorrin-8X/cobalt-precorrin-8 methylmutase: cobH (BOV_1250).
13. Cobyrinate => Cob(II)yrinate a,c diamide. Cobyrinate + 2 L-Glutamine + 2 ATP + 2 H2O <=> Cob(II)yrinate a,c diamide + 2 L-Glutamate + 2 ADP + 2 Orthophosphate (R05815, EC 6.3.5.11). Catalysed by cobyrinic acid a,c-diamide synthase: cobB (BOV_1259).

Heme biosynthesis, plants and bacteria, glutamate => heme (module M00121, partly present)
1. L-Glutamate => L-Glutamyl-tRNA(Glu). tRNA(Glu) + L-Glutamate + ATP <=> L-Glutamyl-tRNA(Glu) + Diphosphate + AMP (R05578, EC 6.1.1.17). Catalysed by glutamyl-tRNA synthetase: gltX-1 (BOV_0983), gltX-2 (BOV_1105).
2. L-Glutamyl-tRNA(Glu) => (S)-4-Amino-5-oxopentanoate. Reaction R04109. No gene is listed for this step.
3. (S)-4-Amino-5-oxopentanoate => 5-Aminolevulinate. 5-Aminolevulinate <=> (S)-4-Amino-5-oxopentanoate (R02272, EC 5.4.3.8). Catalysed by glutamate-1-semialdehyde 2,1-aminomutase: BOV_A0376.
4. 5-Aminolevulinate => Porphobilinogen. 2 5-Aminolevulinate <=> Porphobilinogen + 2 H2O (R00036, EC 4.2.1.24). Catalysed by porphobilinogen synthase: hemB (BOV_0752).
5. Porphobilinogen => Hydroxymethylbilane. 4 Porphobilinogen + H2O <=> Hydroxymethylbilane + 4 Ammonia (R00084, EC 2.5.1.61). Catalysed by hydroxymethylbilane synthase: hemC (BOV_1815).
6. Hydroxymethylbilane => Uroporphyrinogen III. Hydroxymethylbilane <=> Uroporphyrinogen III + H2O (R03165, EC 4.2.1.75). Catalysed by uroporphyrinogen-III synthase: hemD (BOV_1814).
7. Uroporphyrinogen III => Coproporphyrinogen III. Uroporphyrinogen III <=> Coproporphyrinogen III + 4 CO2 (R03197, EC 4.1.1.37). Catalysed by uroporphyrinogen decarboxylase: hemE (BOV_1986).
8. Coproporphyrinogen III => Protoporphyrinogen IX. Coproporphyrinogen III + Oxygen <=> Protoporphyrinogen IX + 2 CO2 + 2 H2O (R03220, EC 1.3.3.3). Catalysed by coproporphyrinogen III oxidase: hemF (BOV_1498). Alternatively: Coproporphyrinogen III + 2 S-Adenosyl-L-methionine <=> Protoporphyrinogen IX + 2 CO2 + 2 L-Methionine + 2 5'-Deoxyadenosine (R06895, EC 1.3.98.3). Catalysed by oxygen-independent coproporphyrinogen III oxidase: hemN-2 (BOV_0648), hemN-1 (BOV_A1101).
9. Protoporphyrinogen IX => Protoporphyrin. Protoporphyrinogen IX + 3 Acceptor <=> Protoporphyrin + 3 Reduced acceptor (R12605, EC 1.3.99.-). Catalysed by protoporphyrinogen IX oxidase: BOV_1985.
10. Protoporphyrin => Heme. Protoporphyrin + Fe2+ <=> Heme + 2 H+ (R00310, EC 4.98.1.1). Catalysed by protoporphyrin/coproporphyrin ferrochelatase: hemH (BOV_A0071).

Cobalamin biosynthesis, aerobic, uroporphyrinogen III => precorrin 2 => cobyrinate a,c-diamide (module M00925, partly present)
1. Uroporphyrinogen III => Precorrin 2. Reaction R03194 (cysG, cobA), as in step 1 of module M00924.
2. Precorrin 2 => Precorrin 3A. S-Adenosyl-L-methionine + Precorrin 2 <=> S-Adenosyl-L-homocysteine + Precorrin 3A + H+ (R03948, EC 2.1.1.130). Catalysed by precorrin-2/cobalt-factor-2 C20-methyltransferase: cobI.
3. Precorrin 3A => Precorrin 3B. Precorrin 3A + Oxygen + NADH + H+ <=> Precorrin 3B + NAD+ + H2O (R05217, EC 1.14.13.83). Catalysed by precorrin-3B synthase: cobG (BOV_1249).
4. Precorrin 3B => Precorrin 4. S-Adenosyl-L-methionine + Precorrin 3B <=> S-Adenosyl-L-homocysteine + Precorrin 4 (R05180, EC 2.1.1.131). Catalysed by precorrin-3B C17-methyltransferase / cobalt-factor III methyltransferase: BOV_1264; cobalt-precorrin 5A hydrolase / cobalt-factor III methyltransferase / precorrin-3B C17-methyltransferase: BOV_1252.
5. Precorrin 4 => Precorrin 5. S-Adenosyl-L-methionine + Precorrin 4 <=> S-Adenosyl-L-homocysteine + Precorrin 5 (R05181, EC 2.1.1.133). Catalysed by precorrin-4/cobalt-precorrin-4 C11-methyltransferase: cobM.
6. Precorrin 5 => Precorrin 6X. Reaction R05219. No gene is listed for this step.
7. Precorrin 6X => Precorrin 6Y. Precorrin 6Y + NADP+ <=> Precorrin 6X + NADPH + H+ (R05150, EC 1.3.1.54). Catalysed by precorrin-6A/cobalt-precorrin-6A reductase: cobK.
8. Precorrin 6Y => Precorrin 8X. 2 S-Adenosyl-L-methionine + Precorrin 6Y <=> 2 S-Adenosyl-L-homocysteine + Precorrin 8X + CO2 (R05149, EC 2.1.1.132). Catalysed by precorrin-6B C5,15-methyltransferase / cobalt-precorrin-6B C5,C15-methyltransferase: cobL.
9. Precorrin 8X <=> Hydrogenobyrinate (R05177, EC 5.4.99.61). Catalysed by precorrin-8X/cobalt-precorrin-8 methylmutase: cobH.
10. Hydrogenobyrinate => Hydrogenobyrinate a,c diamide. Hydrogenobyrinate + 2 L-Glutamine + 2 ATP + 2 H2O <=> Hydrogenobyrinate a,c diamide + 2 Orthophosphate + 2 L-Glutamate + 2 ADP (R05224, EC 6.3.5.9). Catalysed by cobyrinic acid a,c-diamide synthase: cobB.
11. Hydrogenobyrinate a,c diamide => Cob(II)yrinate a,c diamide. Hydrogenobyrinate a,c diamide + Cobalt ion + ATP + H2O <=> Cob(II)yrinate a,c diamide + Orthophosphate + ADP + H+ (R05227, EC 6.6.1.2). Catalysed by cobaltochelatase CobN: cobN (BOV_1269); cobaltochelatase CobS: cobS-1 (BOV_1946); cobaltochelatase CobT: cobT-1 (BOV_1945).

Cobalamin biosynthesis, cobyrinate a,c-diamide => cobalamin (module M00122, partly present)
1. Cob(II)yrinate a,c diamide => Adenosyl cobyrinate a,c diamide. 2 ATP + 2 Cob(II)yrinate a,c diamide + [Reduced NADPH---hemoprotein reductase] <=> 2 Triphosphate + 2 Adenosyl cobyrinate a,c diamide + [Oxidized NADPH---hemoprotein reductase] (R12184, EC 2.5.1.17). Catalysed by cob(I)alamin adenosyltransferase: BOV_1900; cob(I)alamin adenosyltransferase: cobO (BOV_1268).
2. Adenosyl cobyrinate a,c diamide => Adenosyl cobyrinate hexaamide. Adenosyl cobyrinate a,c diamide + 4 L-Glutamine + 4 ATP + 4 H2O <=> Adenosyl cobyrinate hexaamide + 4 L-Glutamate + 4 Orthophosphate + 4 ADP (R05225, EC 6.3.5.10). Catalysed by adenosylcobyric acid synthase: cobQ (BOV_1274).
3. Adenosyl cobyrinate hexaamide => Adenosyl cobinamide. ATP + Adenosyl cobyrinate hexaamide + (R)-1-Aminopropan-2-ol <=> ADP + Orthophosphate + Adenosyl cobinamide (R07302, EC 6.3.1.10). Catalysed by cobalamin biosynthesis protein CobC: cobD-2 (BOV_1258); adenosylcobinamide-phosphate synthase: cobD-1 (BOV_1256).
4. Adenosyl cobinamide => Adenosyl cobinamide phosphate. Adenosyl cobinamide + ATP <=> Adenosyl cobinamide phosphate + ADP (R05221, EC 2.7.1.156). Catalysed by adenosylcobinamide kinase / adenosylcobinamide-phosphate guanylyltransferase: cobU (BOV_1271). Alternatively: Adenosyl cobinamide + GTP <=> Adenosyl cobinamide phosphate + GDP (R06558, EC 2.7.1.156). Catalysed by adenosylcobinamide kinase / adenosylcobinamide-phosphate guanylyltransferase: cobU.
Alternative to steps 3-4: Adenosyl cobyrinate hexaamide => Adenosyl cobinamide phosphate. Adenosyl cobyrinate hexaamide + D-1-Aminopropan-2-ol O-phosphate + ATP <=> Adenosyl cobinamide phosphate + ADP + Orthophosphate (R06529, EC 6.3.1.10). Catalysed by cobalamin biosynthesis protein CobC: cobD-2; adenosylcobinamide-phosphate synthase: cobD-1.
5. Adenosyl cobinamide phosphate => Adenosine-GDP-cobinamide. Adenosyl cobinamide phosphate + GTP <=> Adenosine-GDP-cobinamide + Diphosphate (R05222, EC 2.7.7.62). Catalysed by adenosylcobinamide kinase / adenosylcobinamide-phosphate guanylyltransferase: cobU.
6. New starting compound: Dimethylbenzimidazole => N1-(5-Phospho-alpha-D-ribosyl)-5,6-dimethylbenzimidazole. Nicotinate D-ribonucleotide + Dimethylbenzimidazole <=> Nicotinate + N1-(5-Phospho-alpha-D-ribosyl)-5,6-dimethylbenzimidazole + H+ (R04148, EC 2.4.2.21). Catalysed by nicotinate-nucleotide--dimethylbenzimidazole phosphoribosyltransferase: cobT-2 (BOV_0859).
7. N1-(5-Phospho-alpha-D-ribosyl)-5,6-dimethylbenzimidazole => alpha-Ribazole. Reaction R04594. No gene is listed for this step.
8. Adenosine-GDP-cobinamide + alpha-Ribazole => Cobamide coenzyme. Cobamide coenzyme + GMP <=> Adenosine-GDP-cobinamide + alpha-Ribazole (R05223, EC 2.7.8.26). Catalysed by adenosylcobinamide-GDP ribazoletransferase: cobS-2 (BOV_0858).

Riboflavin biosynthesis, plants and bacteria, GTP => riboflavin/FMN/FAD (module M00125, partly present)
1. GTP => 2,5-Diamino-6-(5-phospho-D-ribosylamino)pyrimidin-4(3H)-one. GTP + 4 H2O <=> Formate + 2,5-Diamino-6-(5-phospho-D-ribosylamino)pyrimidin-4(3H)-one + 2 Orthophosphate (R00425, EC 3.5.4.25). Catalysed by 3,4-dihydroxy 2-butanone 4-phosphate synthase / GTP cyclohydrolase II: ribAB (BOV_0436).
2. 2,5-Diamino-6-(5-phospho-D-ribosylamino)pyrimidin-4(3H)-one => 5-Amino-6-(5'-phosphoribosylamino)uracil. 2,5-Diamino-6-(5-phospho-D-ribosylamino)pyrimidin-4(3H)-one + H2O <=> 5-Amino-6-(5'-phosphoribosylamino)uracil + Ammonia (R03459, EC 3.5.4.26). Catalysed by diaminohydroxyphosphoribosylaminopyrimidine deaminase / 5-amino-6-(5-phosphoribosylamino)uracil reductase: ribD (BOV_0760).
3. 5-Amino-6-(5'-phosphoribosylamino)uracil => 5-Amino-6-(5'-phospho-D-ribitylamino)uracil. 5-Amino-6-(5'-phospho-D-ribitylamino)uracil + NADP+ <=> 5-Amino-6-(5'-phosphoribosylamino)uracil + NADPH + H+ (R03458, EC 1.1.1.193). Catalysed by diaminohydroxyphosphoribosylaminopyrimidine deaminase / 5-amino-6-(5-phosphoribosylamino)uracil reductase: ribD.
4. 5-Amino-6-(5'-phospho-D-ribitylamino)uracil => 5-Amino-6-(1-D-ribitylamino)uracil. Reaction R07280. No gene is listed for this step.
